Organism: Homo sapiens
Category: Metabolite Pathway / Metabolic

Description:
A triglyceride (TG, triacylglycerol, TAG, or triacylglyceride) is an ester derived from glycerol and three fatty acids. Triglycerides are the main constituents of body fat in humans and other animals, as well as vegetable fat. They are also present in the blood to enable the bidirectional transference of adipose fat and blood glucose from the liver, and are a major component of human skin oils. (Wikipedia) De novo biosynthesis of triglycerides is also known as the phosphatidic acid pathway, and it is mainly associated with the liver and adipose tissue. All membrane-localized enzymes are coloured dark green in the image. First, dihydroxyacetone phosphate (or glycerone phosphate) from glycolysis is used by the cytosolic enzyme glycerol-3-phosphate dehydrogenase [NAD(+)] to synthesize sn-glycerol 3-phosphate. Second, the mitochondrial outer membrane enzyme glycerol-3-phosphate acyltransferase esterifies an acyl-group to the sn-1 position of sn-glycerol 3-phosphate to form 1-acyl-sn-glycerol 3-phosphate (lysophosphatidic acid or LPA). The next three steps are localized to the endoplasmic reticulum membrane. The enzyme 1-acyl-sn-glycerol-3-phosphate acyltransferase converts LPA into phosphatidic acid (1,2-diacyl-sn-glycerol 3-phosphate) by esterifying an acyl-group to the sn-2 position of the glycerol backbone. Next, magnesium-dependent phosphatidate phosphatase catalyzes the conversion of phosphatidic acid into diacylglycerol. Last, the enzyme diacylglycerol O-acyltransferase synthesizes triacylglycerol from diacylglycerol and a fatty acyl-CoA.

Proteins:
Glycerol-3-phosphate acyltransferase 1, mitochondrial (GPAM, Q9HCL2); Glycerol-3-phosphate dehydrogenase [NAD(+)], cytoplasmic (GPD1, P21695); 1-acyl-sn-glycerol-3-phosphate acyltransferase alpha (AGPAT1, Q99943); Diacylglycerol O-acyltransferase 1 (DGAT1, O75907); Phosphatidate phosphatase LPIN1 (LPIN1, Q14693)

Metabolites:
Anteisoheneicosanoyl-CoA; Anteisotridecanoyl-CoA; Coenzyme A; DG(a-21:0/10:0/0:0); Decanoyl-CoA; Dihydroxyacetone phosphate; Glycerol 3-phosphate; Hydrogen Ion; LPA(a-21:0/0:0); NAD; NADH; PA(a-21:0/10:0); Phosphate; TG(a-21:0/10:0/a-13:0); Water

Steps:
1. NADH + Dihydroxyacetone phosphate + Hydrogen Ion => NAD + Glycerol 3-phosphate; enzyme: Glycerol-3-phosphate dehydrogenase [NAD(+)], cytoplasmic (GPD1)
2. Anteisoheneicosanoyl-CoA + Glycerol 3-phosphate => Coenzyme A + LPA(a-21:0/0:0); enzyme: Glycerol-3-phosphate acyltransferase 1, mitochondrial (GPAM)
3. LPA(a-21:0/0:0) + Decanoyl-CoA => Coenzyme A + PA(a-21:0/10:0); enzyme: 1-acyl-sn-glycerol-3-phosphate acyltransferase alpha (AGPAT1)
4. Water + PA(a-21:0/10:0) => DG(a-21:0/10:0/0:0) + Phosphate; enzyme: Phosphatidate phosphatase LPIN1 (LPIN1)
5. Anteisotridecanoyl-CoA + DG(a-21:0/10:0/0:0) => Coenzyme A + TG(a-21:0/10:0/a-13:0); enzyme: Diacylglycerol O-acyltransferase 1 (DGAT1)

Linked pathways:
Glycolysis via Dihydroxyacetone phosphate

References:
PMID 18238778, PMID 21873652, PMID 16214399, PMID 8944226, PMID 24549054, PMID 7772607, PMID 14702039, PMID 17974005

Pathway: De Novo Triacylglycerol Biosynthesis TG(a-21:0/10:0/a-13:0) (SMP0037878, PW038781)